One subsystem of Escherichia coli str. K-12 substr. MG1655 (csbl/Jenior_RIPTiDe_2020), a genome-scale metabolic model of Escherichia coli str. K-12 substr. MG1655: 19 reactions and 30 genes.

1. Calcium / sodium antiporter (1:1)
   Calcium [periplasm] + Sodium [cytosol] → Calcium [cytosol] + Sodium [periplasm]
   Genes: yrbG
   Rhea 29255, 29256; MetaNetX MNXR96460

2. Chloride transport out via proton antiport (2:1) (periplasm)
   2 Chloride [periplasm] + H+ [cytosol] → 2 Chloride [cytosol] + H+ [periplasm]
   Genes: clcA or clcB
   Rhea 29567, 29568; MetaNetX MNXR96796

3. Cobalt transport in via permease (no H+)
   Co2+ [periplasm] → Co2+ [cytosol]
   Genes: zupT or corA
   Rhea 28578, 28579; MetaNetX MNXR96821

4. Copper transport in via permease (no H+)
   Copper [periplasm] → Copper [cytosol]
   Genes: zupT
   Rhea 28703, 28704; MetaNetX MNXR96951

5. Iron (+2) transport in via permease (no H+)
   Fe2+ [periplasm] → Fe2+ [cytosol]
   Genes: zupT
   Rhea 28486, 28487; MetaNetX MNXR99505

6. Fe-enterobactin transport via ABC system (periplasm), EC 3.6.3.34
   ATP [cytosol] + Fe-enterobactin [periplasm] + H2O [cytosol] → ADP [cytosol] + Fe-enterobactin [cytosol] + H+ [cytosol] + Phosphate [cytosol]
   Genes: fepD and fepB and fepC and fepG
   MetaNetX MNXR99546

7. Fe-enterobactin reduction (Fe(III)-unloading)
   2 Fe-enterobactin + Reduced riboflavin → 2 Enterochelin + 2 Fe2+ + 2 H+ + Riboflavin  (cytosol)
   MetaNetX MNXR99545

8. Potassium transport in via proton symport (periplasm)
   H+ [periplasm] + Potassium [periplasm] → H+ [cytosol] + Potassium [cytosol]
   Genes: (trkA and sapD and trkG) or (trkA and sapD and trkH) or kch or kup
   Rhea 28490, 28491; MetaNetX MNXR100951

9. Magnesium (+2) transport in via diffusion
   Magnesium [periplasm] → Magnesium [cytosol]
   Genes: corA
   Rhea 29827, 29828; MetaNetX MNXR101507

10. Manganese transport in via permease (no H+)
   Manganese [periplasm] → Manganese [cytosol]
   Genes: zupT
   Rhea 28699, 28700; MetaNetX MNXR101670

11. Molybdate transport via ABC system (periplasm), EC 3.6.3.29
   ATP [cytosol] + H2O [cytosol] + Molybdate [periplasm] → ADP [cytosol] + H+ [cytosol] + Molybdate [cytosol] + Phosphate [cytosol]
   Genes: (cysW and cysA and cysU and sbp) or (modB and modA and modC) or (cysU and cysA and cysP and cysW)
   Rhea 22020, 22021; MetaNetX MNXR101689

12. Sodium proton antiporter (H:NA is 1.5) (periplasm)
   3 H+ [periplasm] + 2 Sodium [cytosol] → 3 H+ [cytosol] + 2 Sodium [periplasm]
   Genes: nhaB
   Rhea 29247, 29248; MetaNetX MNXR101914

13. Nickel (+2) transport in via permease (no H+)
   Nickel [periplasm] → Nickel [cytosol]
   Genes: corA
   Rhea 29831, 29832; MetaNetX MNXR101958

14. O2 transport via diffusion (periplasm)
   O2 [periplasm] → O2 [cytosol]
   Genes: none (spontaneous)
   MetaNetX MNXR102090

15. Phosphate reversible transport via symport (periplasm)
   H+ [periplasm] + Phosphate [periplasm] → H+ [cytosol] + Phosphate [cytosol]
   Genes: pitB or pitA
   Rhea 29939, 29940; MetaNetX MNXR102872

16. Sulfate transport in via proton symport (periplasm to cytoplasm)
   H+ [periplasm] + Sulfate [periplasm] → H+ [cytosol] + Sulfate [cytosol]
   Genes: dauA
   Rhea 28574, 28575; MetaNetX MNXR104466

17. Zinc transport in via permease (no H+)
   Zinc [periplasm] → Zinc [cytosol]
   Genes: zupT
   Rhea 29351, 29352; MetaNetX MNXR105280

18. Nitrite transport in via proton symport, reversible (periplasm)
   H+ [periplasm] + Nitrite [periplasm] → H+ [cytosol] + Nitrite [cytosol]
   Genes: nirC or narK
   MetaNetX MNXR101984

19. Nitrate transport in via nitrite antiport (periplasm)
   Nitrite [cytosol] + Nitrate [periplasm] → Nitrite [periplasm] + Nitrate [cytosol]
   Genes: narK or narU
   Rhea 28743, 28744; MetaNetX MNXR101995

Genes: yrbG, clcA, clcB, zupT, corA, fepD, fepB, fepC, fepG, trkA, sapD, trkG, trkH, kch, kup, cysW, cysA, cysU, sbp, modB, modA, modC, cysP, nhaB, nirC, narK, narU, pitB, pitA, dauA

Subsystem: Inorganic Ion Transport and Metabolism